Fischerella-sp-NIES-3754 (paromita98/RECONSTRUCTION-OF-GENOME-SCALE-METABOLIC-MODEL): bile acids 3-O-epimerization
Organism: an organism or community that the file does not name
10 reactions.

- NAD + Lithocholate <=> H+ + NADH + 3-Oxo-5beta-cholanate in the cytosol. 3alpha-Hydroxy-5beta-cholanate:NAD+ oxidoreductase (EC 1.1.1.52), no gene assigned.
- NAD + Isolithocholate <=> H+ + NADH + 3-Oxo-5beta-cholanate in the cytosol. 3beta-hydroxycholanate 3-dehydrogenase (NAD+) forming isoLCA (EC 1.1.1.391), no gene assigned.
- NADP + Isolithocholate <=> H+ + NADPH + 3-Oxo-5beta-cholanate in the cytosol. 3beta-hydroxycholanate 3-dehydrogenase (NADP+) forming isoLCA (EC 1.1.1.393), no gene assigned.
- NAD + Cholate <=> H+ + NADH + (5beta,7alpha,12alpha)-7,12-dihydroxy-3-oxocholan-24-oate in the cytosol. 3,7,12-trioxo-5beta-cholanate dehydrogenase (EC 1.1.1.52), no gene assigned.
- H+ + NADH + (5beta,7alpha,12alpha)-7,12-dihydroxy-3-oxocholan-24-oate <=> NAD + (3beta,5beta,7alpha,12alpha)-3,7,12-trihydroxycholan-24-oate in the cytosol. 3beta-hydroxysteroid dehydrogenase (EC 1.1.1.391), no gene assigned.
- NAD + 3beta,12alpha-dihydroxy-5beta-cholan-24-oate <=> H+ + NADH + (5beta,12alpha)-12-hydroxy-3-oxocholan-24-oate in the cytosol. 3beta-hydroxycholanate 3-dehydrogenase (NAD+) forming isoDCA (EC 1.1.1.391), no gene assigned.
- NAD + Deoxycholate <=> H+ + NADH + (5beta,12alpha)-12-hydroxy-3-oxocholan-24-oate in the cytosol. 3alpha-hydroxycholanate dehydrogenase (NAD+) utilizing DCA (EC 1.1.1.52), no gene assigned.
- NADP + 3beta,12alpha-dihydroxy-5beta-cholan-24-oate <=> H+ + NADPH + (5beta,12alpha)-12-hydroxy-3-oxocholan-24-oate in the cytosol. 3beta-hydroxycholanate 3-dehydrogenase (NADP+) forming isoDCA (EC 1.1.1.393), no gene assigned.
- NAD [cytosol] + Cholate [extracellular space] <=> H+ [cytosol] + NADH [cytosol] + (5beta,7alpha,12alpha)-7,12-dihydroxy-3-oxocholan-24-oate [extracellular space]. 3-alpha hydroxysteroid dehydrogenase, NAD+ dependent (EC 1.1.1.52), no gene assigned.
- H+ [cytosol] + NADH [cytosol] + (5beta,7alpha,12alpha)-7,12-dihydroxy-3-oxocholan-24-oate [extracellular space] <=> NAD [cytosol] + (3beta,5beta,7alpha,12alpha)-3,7,12-trihydroxycholan-24-oate [extracellular space]. 3-beta hydroxysteroid dehydrogenase, NAD+ dependent (EC 1.1.1.391), no gene assigned.